Glyoxylate and dicarboxylate metabolism in Lactiplantibacillus plantarum
Subsystem of Lactobacillus plantarum strain RI-113 (Tjmoutinho/Lactobacillus), a genome-scale metabolic model of Lactiplantibacillus plantarum. It holds 8 reactions and 7 genes.
The model file names no subsystems; reactions are grouped by the subsystem or pathway that their identifiers have in BiGG, VMH, KEGG or MetaCyc, so a group may be only a fragment of its pathway.

1. (R)-Glycerate:NAD+ oxidoreductase, EC 1.1.1.60
   NAD + Glycerate <=> NADH + H+ + Tartronate semialdehyde  (cytosol)
   Genes: 1590_._384_._peg_._499 or 1590_._384_._peg_._499

2. (R)-Glycerate:NADP+ oxidoreductase, EC 1.1.1.60
   NADP + Glycerate <=> NADPH + H+ + Tartronate semialdehyde  (cytosol)
   Genes: 1590_._384_._peg_._499 or 1590_._384_._peg_._499

3. (R,R)-tartrate hydro-lyase (oxaloacetate-forming), EC 4.2.1.32
   Tartrate => H2O + Oxaloacetate  (cytosol)
   Genes: 1590_._384_._peg_._1689 or 1590_._384_._peg_._1688

4. Glycolate:NADP+ oxidoreductase, EC 1.1.1.26, 1.1.1.79
   NADP + Glycolate <=> NADPH + Glyoxalate + H+  (cytosol)
   Genes: 1590_._384_._peg_._1951 and 1590_._384_._peg_._1951

5. Glycolate:NAD+ oxidoreductase, EC 1.1.1.26, 1.1.1.29, 1.1.99.14
   NAD + Glycolate <=> NADH + Glyoxalate + H+  (cytosol)
   Genes: (1590_._384_._peg_._1951 and 1590_._384_._peg_._1951) or 1590_._384_._peg_._1951

6. 4-hydroxy-2-oxoglutarate glyoxylate-lyase (pyruvate-forming), EC 4.1.3.16, 4.1.3.42
   4-Hydroxy-2-oxoglutarate <=> Pyruvate + Glyoxalate  (cytosol)
   Genes: (1590_._384_._peg_._2028 and 1590_._384_._peg_._2028) or 1590_._384_._peg_._2028

7. glycine synthase, EC 1.4.4.2, 1.8.1.4, 2.1.2.10
   NAD + Glycine + Tetrahydrofolate <=> NADH + CO2 + NH3 + 5-10-Methylenetetrahydrofolate  (cytosol)
   Genes: 1590_._384_._peg_._369

8. hydroxypyruvate carboxy-lyase (glycolaldehyde-forming), EC 4.1.1.40
   H+ + Hydroxypyruvate <=> CO2 + Glycolaldehyde  (cytosol)
   Genes: 1590_._384_._peg_._255